Path2Models BMID000000141211: Pentose phosphate pathway
Organism: Staphylococcus lugdunensis (strain HKU09-01)
29 reactions and 44 genes.
The model assigns no subsystems; reactions are grouped by the KEGG pathway of their KEGG reaction, so a group may be only a fragment of its pathway. Arrows are two-way because the pipeline did not curate directions.

reaction | equation | compartment | EC | gene rule | PMID
D-fructose-1,6-bisphosphate D-glyceraldehyde-3-phosphate-lyase (glycerone-phosphate-forming) | D-fructofuranose 1,6-bisphosphate(4-) <=> D-glyceraldehyde 3-phosphate + glycerone phosphate | intracellular | 4.1.2.13 | SLGD_00388 or SLGD_00899 or MetaCyc_GHG4_388_MONOMER or MetaCyc_GHG4_898_MONOMER | -
2-dehydro-3-deoxy-D-gluconate-6-phosphate D-glyceraldehyde-3-phosphate-lyase | pyruvate + D-glyceraldehyde 3-phosphate <=> 2-dehydro-3-deoxy-6-phosphonato-D-gluconate(3-) | intracellular | 4.1.2.-, 4.1.2.14 | SLGD_00134 or MetaCyc_GHG4_134_MONOMER | -
ATP:2-dehydro-3-deoxy-D-gluconate 6-phosphotransferase | H(+) + 2-dehydro-3-deoxy-6-phosphonato-D-gluconate(3-) + ADP <=> ATP + 2-dehydro-3-deoxy-D-gluconate | intracellular | 2.7.1.45 | SLGD_00133 or MetaCyc_GHG4_133_MONOMER | -
D-gluconate hydro-lyase (2-dehydro-3-deoxy-D-gluconate-forming) | H2O + 2-dehydro-3-deoxy-D-gluconate <=> D-gluconate | intracellular | 4.2.1.39 | MetaCyc_GHG4_135_MONOMER | -
ATP:D-Gluconate 6-phosphotransferase | H(+) + 6-phosphonatooxy-D-gluconate + ADP <=> ATP + D-gluconate | intracellular | 2.7.1.12 | SLGD_00507 or MetaCyc_GHG4_507_MONOMER | -
D-Glucono-1,5-lactone lactonohydrolase | H2O + D-glucono-1,5-lactone <=> H(+) + D-gluconate | intracellular | 3.1.1.17 | MetaCyc_GHG4_289_MONOMER | -
6-Phospho-D-gluconate hydro-lyase(2-dehydro-3-deoxy-6-phospho-D-gluconate-forming) | H2O + 2-dehydro-3-deoxy-6-phosphonato-D-gluconate(3-) <=> 6-phosphonatooxy-D-gluconate | intracellular | 4.2.1.12 | MetaCyc_GHG4_967_MONOMER | -
6-phospho-D-gluconate:NADP+ 2-oxidoreductase (decarboxylating) | CO(2) + D-ribulose 5-phosphate(2-) + NADPH <=> 6-phosphonatooxy-D-gluconate + NADP(+) | intracellular | 1.1.1.-, 1.1.1.44 | SLGD_01404 or MetaCyc_GHG4_1401_MONOMER | -
6-Phospho-D-glucono-1,5-lactone lactonohydrolase | H2O + 6-O-phosphono-D-glucono-1,5-lactone <=> H(+) + 6-phosphonatooxy-D-gluconate | intracellular | 3.1.1.31 | MetaCyc_GHG4_1004_MONOMER | -
D-glucose-6-phosphate:NADP+ 1-oxidoreductase | H(+) + 6-O-phosphono-D-glucono-1,5-lactone + NADPH <=> NADP(+) + beta-D-glucose 6-phosphate(2-) | intracellular | 1.1.1.49 | SLGD_01408 or MetaCyc_GHG4_1405_MONOMER | -
alpha-D-Glucose 6-phosphate ketol-isomerase | alpha-D-glucose 6-phosphate(2-) <=> beta-D-glucose 6-phosphate(2-) | intracellular | 5.1.3.15, 5.3.1.9 | SLGD_01896 | -
2-deoxy-D-ribose-5-phosphate acetaldehyde-lyase (D-glyceraldehyde-3-phosphate-forming) | D-glyceraldehyde 3-phosphate + acetaldehyde <=> 2-deoxy-D-ribofuranose 5-phosphate(2-) | intracellular | 4.1.2.4 | SLGD_00878 or MetaCyc_GHG4_877_MONOMER | -
R02750 | H(+) + 2-deoxy-D-ribofuranose 5-phosphate(2-) + ADP <=> ATP + Deoxyribose | intracellular | 2.7.1.15 | SLGD_00292 | -
2-deoxy-D-ribose 1-phosphate 1,5-phosphomutase | 2-deoxy-alpha-D-ribose 1-phosphate(2-) <=> 2-deoxy-D-ribofuranose 5-phosphate(2-) | intracellular | 5.4.2.7 | SLGD_00880 or MetaCyc_GHG4_879_MONOMER | -
Sedoheptulose-7-phosphate:D-glyceraldehyde-3-phosphate glycolaldehyde transferase | sedoheptulose 7-phosphate(2-) + D-glyceraldehyde 3-phosphate <=> D-xylulose 5-phosphate(2-) + D-ribose 5-phosphate | intracellular | 2.2.1.1 | SLGD_01556 or MetaCyc_GHG4_1553_MONOMER | -
ATP:D-ribose-5-phosphate diphosphotransferase | H(+) + AMP + 5-phosphoribosyl diphosphate <=> ATP + D-ribose 5-phosphate | intracellular | 2.7.6.1 | SLGD_02408 or MetaCyc_GHG4_2405_MONOMER | -
D-Ribose 1,5-phosphomutase | alpha-D-ribose 1-phosphate(2-) <=> D-ribose 5-phosphate | intracellular | 5.4.2.2, 5.4.2.7 | SLGD_00880 or SLGD_00511 or MetaCyc_GHG4_879_MONOMER | -
ATP:D-ribose 5-phosphotransferase | H(+) + ADP + D-ribose 5-phosphate <=> ATP + beta-D-ribose | intracellular | 2.7.1.15 | SLGD_00292 | -
D-ribose-5-phosphate aldose-ketose-isomerase | D-ribulose 5-phosphate(2-) <=> D-ribose 5-phosphate | intracellular | 5.3.1.20, 5.3.1.6 | SLGD_00698 or MetaCyc_GHG4_698_MONOMER | -
D-Ribulose-5-phosphate 3-epimerase | D-xylulose 5-phosphate(2-) <=> D-ribulose 5-phosphate(2-) | intracellular | 5.1.3.1 | SLGD_01684 or MetaCyc_GHG4_1681_MONOMER | -
D-arabino-hex-3-ulose-6-phosphate formaldehyde-lyase (D-ribulose-5-phosphate-forming) | D-ribulose 5-phosphate(2-) + formaldehyde <=> D-arabino-hex-3-ulose 6-phosphate(2-) | intracellular | 4.1.2.-, 4.1.2.43 | SLGD_02315 or MetaCyc_GHG4_2314_MONOMER | -
D-arabino-hex-3-ulose-6-phosphate isomerase | beta-D-fructofuranose 6-phosphate(2-) <=> D-arabino-hex-3-ulose 6-phosphate(2-) | intracellular | 5.3.1.27 | SLGD_02314 or MetaCyc_GHG4_2313_MONOMER | -
D-Fructose 6-phosphate:D-glyceraldehyde-3-phosphate glycolaldehyde transferase | D-xylulose 5-phosphate(2-) + D-erythrose 4-phosphate(2-) <=> D-glyceraldehyde 3-phosphate + beta-D-fructofuranose 6-phosphate(2-) | intracellular | 2.2.1.1 | SLGD_01556 or MetaCyc_GHG4_1553_MONOMER | -
sedoheptulose-7-phosphate:D-glyceraldehyde-3-phosphate glyceronetransferase | D-erythrose 4-phosphate(2-) + beta-D-fructofuranose 6-phosphate(2-) <=> sedoheptulose 7-phosphate(2-) + D-glyceraldehyde 3-phosphate | intracellular | 2.2.1.2 | SLGD_01155 or MetaCyc_GHG4_1152_MONOMER | -
D-Xylulose 5-phosphate D-glyceraldehyde-3-phosphate-lyase (adding phosphate; acetyl-phosphate-forming) | H2O + acetyl phosphate(2-) + D-glyceraldehyde 3-phosphate <=> D-xylulose 5-phosphate(2-) + phosphate | intracellular | 4.1.2.22, 4.1.2.9 | - | -
ATP:D-fructose-6-phosphate 1-phosphotransferase | H(+) + D-fructofuranose 1,6-bisphosphate(4-) + ADP <=> ATP + beta-D-fructofuranose 6-phosphate(2-) | intracellular | 2.7.1.11 | SLGD_01231 or SLGD_00492 or MetaCyc_GHG4_1228_MONOMER | -
D-Fructose-1,6-bisphosphate 1-phosphohydrolase | H2O + D-fructofuranose 1,6-bisphosphate(4-) <=> beta-D-fructofuranose 6-phosphate(2-) + phosphate | intracellular | 3.1.3.11 | SLGD_00492 or SLGD_01231 or MetaCyc_GHG4_492_MONOMER | -
alpha-D-Glucose 6-phosphate ketol-isomerase | beta-D-fructofuranose 6-phosphate(2-) <=> alpha-D-glucose 6-phosphate(2-) | intracellular | 5.3.1.9 | SLGD_01896 or MetaCyc_GHG4_1893_MONOMER | -
ADP:D-fructose-6-phosphate 1-phosphotransferase | H(+) + AMP + D-fructofuranose 1,6-bisphosphate(4-) <=> ADP + beta-D-fructofuranose 6-phosphate(2-) | intracellular | 2.7.1.146 | SLGD_00492 or SLGD_01231 | -

Genes: SLGD_00388, SLGD_00899, MetaCyc_GHG4_388_MONOMER, MetaCyc_GHG4_898_MONOMER, SLGD_01231, SLGD_00492, MetaCyc_GHG4_1228_MONOMER, MetaCyc_GHG4_492_MONOMER, SLGD_01896, MetaCyc_GHG4_1893_MONOMER, SLGD_00134, MetaCyc_GHG4_134_MONOMER, SLGD_00292, SLGD_00880, MetaCyc_GHG4_879_MONOMER, SLGD_00878, MetaCyc_GHG4_877_MONOMER, SLGD_02408, MetaCyc_GHG4_2405_MONOMER, SLGD_00511, SLGD_01556, MetaCyc_GHG4_1553_MONOMER, SLGD_00698, MetaCyc_GHG4_698_MONOMER, SLGD_01684, MetaCyc_GHG4_1681_MONOMER, SLGD_01404, MetaCyc_GHG4_1401_MONOMER, SLGD_01408, MetaCyc_GHG4_1405_MONOMER, SLGD_00133, MetaCyc_GHG4_133_MONOMER, SLGD_00507, MetaCyc_GHG4_507_MONOMER, SLGD_01155, MetaCyc_GHG4_1152_MONOMER, SLGD_02315, MetaCyc_GHG4_2314_MONOMER, SLGD_02314, MetaCyc_GHG4_2313_MONOMER, MetaCyc_GHG4_1004_MONOMER, MetaCyc_GHG4_289_MONOMER, MetaCyc_GHG4_967_MONOMER, MetaCyc_GHG4_135_MONOMER